AGORA2 Enterobacter nov ERR2221249: Biotin metabolism
Organism: Enterobacter nov ERR2221249
7 reactions and 11 genes.

- L-alanine + H+ + Pimeloyl-CoA ⇌ 8-Amino-7-oxononanoate + CO2 + CoA in the cytosol. 8-amino-7-oxononanoate synthase (EC 2.3.1.47), encoded by ERR2221249.contigs.RAST.CDS.4124. MetaNetX MNXR733.
- 8-Amino-7-oxononanoate + S-Adenosyl-L-methionine ⇌ S-Adenosyl-4-methylthio-2-oxobutanoate + 7,8-Diaminononanoate in the cytosol. adenosylmethionine-8-amino-7-oxononanoate transaminase (EC 2.6.1.62), encoded by ERR2221249.contigs.RAST.CDS.4122 or ERR2221249.contigs.RAST.CDS.2941. MetaNetX MNXR700.
- ATP + CO2 + 7,8-Diaminononanoate → ADP + Dethiobiotin + 3 H+ + phosphate in the cytosol. dethiobiotin synthase (EC 6.3.3.3), encoded by ERR2221249.contigs.RAST.CDS.4126 or ERR2221249.contigs.RAST.CDS.2067. MetaNetX MNXR1455.
- S-Adenosyl-L-methionine + Dethiobiotin + Sulfur → Biotin + 5-Deoxyadenosine + H+ + L-methionine in the cytosol. Biotin synthase (EC 2.8.1.6), encoded by ERR2221249.contigs.RAST.CDS.4123. MetaNetX MNXR81823.
- d-biotin d-sulfoxide + H+ + NADH → Biotin + H2O + NAD+ in the cytosol. Biotin sulfoxide reductase (EC 1.-.-.-), encoded by ERR2221249.contigs.RAST.CDS.3001 or ERR2221249.contigs.RAST.CDS.4555. MetaNetX MNXR26767.
- d-biotin d-sulfoxide + H+ + NADPH → Biotin + H2O + NADP+ in the cytosol. Biotin sulfoxide reductase (EC 1.-.-.-), encoded by ERR2221249.contigs.RAST.CDS.3001 or ERR2221249.contigs.RAST.CDS.4555. MetaNetX MNXR26768.
- Holocarboxylase (biotin covalent bound to Lys residue of apoC) + ATP + Bicarbonate → ADP + Carboxybiotin-carboxyl-carrier protein + H+ + phosphate in the cytosol. biotin-carboxyl-carrier-protein:carbon-dioxide ligase (ADP-forming), encoded by ERR2221249.contigs.RAST.CDS.540 and ERR2221249.contigs.RAST.CDS.28 and ERR2221249.contigs.RAST.CDS.539 and unknown gene.